Alanine, aspartate and glutamate metabolism in Bacteroidales bacterium UBA4298
Subsystem of 1950563.0 (lanl/friendlyNets), a genome-scale metabolic model of Bacteroidales bacterium UBA4298. It holds 16 reactions and 34 genes.
The model file names no subsystems; reactions are grouped by the subsystem or pathway that their identifiers have in BiGG, VMH, KEGG or MetaCyc, so a group may be only a fragment of its pathway.

reaction | equation | compartment | EC | gene rule | PMID
rxn00113_c0: Carbon-dioxide:ammonia ligase (ADP-forming,carbamate-phosphorylating) | H2O + 2 ATP + CO2 + NH3 => Carbamoylphosphate + 2 ADP + Phosphate + 3 H+ | cytosol | 6.3.4.16, 6.3.4.16- | MDA3824074.1 | -
rxn00262_c0: L-Aspartic acid:oxygen oxidoreductase (deaminating) | O2 + H2O + L-Aspartate => NH3 + H2O2 + Oxaloacetate | cytosol | 1.4.3.16, 1.4.3.2 | MDA3821630.1 | -
rxn00260_c0: L-Aspartate:2-oxoglutarate aminotransferase | 2-Oxoglutarate + L-Aspartate <=> L-Glutamate + Oxaloacetate | cytosol | 2.6.1.1 | MDA3822696.1 or MDA3823045.1 | -
rxn00191_c0: L-Alanine:2-oxoglutarate aminotransferase | 2-Oxoglutarate + L-Alanine <=> Pyruvate + L-Glutamate | cytosol | 2.6.1.2 | MDA3823383.1 or MDA3823790.1 | -
rxn00555_c0: L-glutamine:D-fructose-6-phosphate isomerase (deaminating) | L-Glutamine + D-fructose-6-phosphate <=> L-Glutamate + D-Glucosamine phosphate | cytosol | 2.6.1.16 | MDA3821083.1 | -
rxn00187_c0: L-Glutamate:ammonia ligase (ADP-forming) | ATP + NH3 + L-Glutamate => ADP + Phosphate + L-Glutamine + H+ | cytosol | 6.3.1.2 | MDA3821444.1 or MDA3823960.1 or MDA3823740.1 | -
rxn00416_c0: L-aspartate:L-glutamine amido-ligase (AMP-forming) | L-Glutamine + H2O + ATP + L-Aspartate => L-Asparagine + PPi + AMP + L-Glutamate + 2 H+ | cytosol | 6.3.5.4 | MDA3823142.1 or MDA3824170.1 | -
rxn00184_c0: L-Glutamate:NADP+ oxidoreductase (deaminating) | H2O + NADP + L-Glutamate <=> NADPH + NH3 + 2-Oxoglutarate + H+ | cytosol | 1.4.1.3, 1.4.1.4 | MDA3821097.1 or MDA3823919.1 or MDA3822996.1 or MDA3824168.1 or MDA3824169.1 or MDA3821030.1 or MDA3822205.1 or MDA3822997.1 or MDA3823411.1 | -
rxn00085_c0: L-Glutamate:NADP+ oxidoreductase (transaminating) | NADP + 2 L-Glutamate <=> NADPH + 2-Oxoglutarate + L-Glutamine + H+ | cytosol | 1.4.1.13 | (MDA3822996.1 or MDA3824168.1) and (MDA3824169.1 or MDA3821030.1 or MDA3822205.1 or MDA3822997.1 or MDA3823411.1) | -
rxn00189_c0: L-Glutamine amidohydrolase | H2O + L-Glutamine => NH3 + L-Glutamate | cytosol | 3.5.1.2, 3.5.1.38, 6.3.5.4 | MDA3824177.1 or MDA3821499.1 or MDA3823708.1 or MDA3822025.1 or MDA3822547.1 or MDA3821817.1 | -
rxn15064_c0: L-glutamine:D-fructose-6-phosphate isomerase (deaminating) | 6-O-phosphonato-beta-D-fructofuranose + L-Glutamine => L-Glutamate + D-Glucosamine phosphate | cytosol | 2.6.1.16 | - | -
rxn00342_c0: L-Asparagine amidohydrolase | H2O + L-Asparagine => NH3 + L-Aspartate | cytosol | 3.5.1.1, 3.5.1.38 | MDA3821099.1 | -
rxn00340_c0: L-Aspartate:ammonia ligase (AMP-forming) | ATP + NH3 + L-Aspartate => PPi + AMP + 2 H+ + L-Asparagine | cytosol | 6.3.1.1, 6.3.5.4 | MDA3822341.1 or MDA3824229.1 or MDA3823131.1 | -
rxn00348_c0: aspartate racemase | L-Aspartate <=> D-Aspartate | cytosol | 5.1.1.13 | MDA3821612.1 | -
rxn01434_c0: L-Citrulline:L-aspartate ligase (AMP-forming) | ATP + L-Aspartate + Citrulline => PPi + AMP + 2 H+ + L-Argininosuccinate | cytosol | 6.3.4.5 | MDA3822489.1 | -
rxn00802_c0: 2-(Nomega-L-arginino)succinate arginine-lyase (fumarate-forming) | L-Argininosuccinate <=> L-Arginine + Fumarate | cytosol | 4.3.2.1 | MDA3822492.1 | -